AGORA 1.03 Butyricimonas virosa DSM 23226, a genome-scale metabolic model of Butyricimonas virosa DSM 23226: subsystems with one or two reactions

Benzoate degradation
- 2-Carboxy-2,5-dihydro-5-oxofuran-2-acetate + H+ => 5-Oxo-4,5-dihydrofuran-2-acetate + CO2 in the cytosol. 4-carboxymuconolactone decarboxylase (EC 4.1.1.44), encoded by g.207074.CDS.289.

Methane metabolism
- CoM-S-S-CoB + Dihydromethanophenazine <=> Coenzyme B + Coenzyme M + Methanophenazine in the cytosol. Coenzyme B:coenzyme M:methanophenazine oxidoreductase, encoded by g.207074.CDS.2638 or g.207074.CDS.2527 or g.207074.CDS.2736.

Cholesterol metabolism
- Dimethylallyl diphosphate + Isopentenyl diphosphate => Geranyl diphosphate + Diphosphate in the cytosol. Dimethylallyltranstransferase (EC 2.5.1.1), encoded by unknown genes and g.207074.CDS.2509 and unknown gene.
- Geranyl diphosphate + Isopentenyl diphosphate => Farnesyl diphosphate + Diphosphate in the cytosol. Geranyltranstransferase (EC 2.5.1.10), encoded by unknown gene and g.207074.CDS.2509 and unknown genes.

Nucleotide sugar metabolism
- dTTP + D-Glucose 1-phosphate + H+ => dTDP-glucose(2-) + Diphosphate in the cytosol. Glucose-1-Phosphate Thymidylyltransferase (EC 2.7.7.24), encoded by g.207074.CDS.3785 or g.207074.CDS.455.
- dTDP-glucose(2-) => dTDP-4-dehydro-6-deoxy-alpha-D-glucose(2-) + H2O in the cytosol. DTDPglucose 4, 6-Dehydratase (EC 4.2.1.46), encoded by g.207074.CDS.2580 or g.207074.CDS.3183 or g.207074.CDS.630 or g.207074.CDS.220.

Ascorbate and aldarate metabolism
- D-Galactarate => 5-Dehydro-4-deoxy-D-glucarate + H2O in the cytosol. galactarate dehydratase (EC 4.2.1.42), encoded by g.207074.CDS.3183 or g.207074.CDS.630 or g.207074.CDS.2580 or g.207074.CDS.220.

tRNA Charging
- ATP + L-glutamate(1-) + tRNA (Glu) => AMP + L-Glutamyl-tRNA(Glu) + Diphosphate in the cytosol. Glutamyl-tRNA synthetase (EC 6.1.1, 6.1.1.17, 6.1.1.24), encoded by g.207074.CDS.2778.

Tetrahydrobiopterin metabolism
- GTP + H2O => 7,8-dihydroneopterin 3-triphosphate(4-) + Formate + H+ in the cytosol. GTP Cyclohydrolase I (EC 3.5.4.16), encoded by g.207074.CDS.3723 or g.207074.CDS.3426.

Squalene and cholesterol synthesis
- ATP + (R)-mevalonate => (R)-5-phosphonatomevalonate(3-) + ADP + H+ in the cytosol. Mevalonate Kinase (ATP) Cytosol, encoded by g.207074.CDS.2016.

Nitrogen metabolism
- 2 H+ [cytosol] + Nitrate [cytosol] + Ubiquinol-8 [cytosol] => H2O [cytosol] + 2 H+ [extracellular space] + Nitrite [cytosol] + Ubiquinone-8 [cytosol]. Nitrate reductase (Ubiquinol-8), encoded by g.207074.CDS.3689 and unknown genes.

Oxidative phosphorylation
- H2O + Diphosphate => H+ + 2 phosphate in the cytosol. Inorganic Diphosphatase (EC 3.6.1.1), encoded by g.207074.CDS.3931.

Others
- NADP+ + Protein dithiol <=> H+ + NADPH + Protein disulfide in the cytosol. NADPH protein-disulfide oxidoreductase, encoded by g.207074.CDS.1760 or g.207074.CDS.3009.
- H2O + Peptide-L-methionine + Oxidized thioredoxin <=> Peptide-L-methionine (R)-S-oxide + Reduced thioredoxin in the cytosol. Peptide-methionine thioredoxin-disulfide S-oxidoreductase, encoded by g.207074.CDS.2560.

Carbon fixation in photosynthetic organisms
- H2O + Sedoheptulose 1,7-bisphosphate => phosphate + Sedoheptulose 7-phosphate in the cytosol. Sedoheptulose 1,7-bisphosphate 1-phosphohydrolase, encoded by g.207074.CDS.2867 or g.207074.CDS.536.

Plant polysaccharide degradation
- H2O + Sucrose => D-Fructose + D-glucose in the cytosol. sucrose hydrolyzing enzyme (EC 2.4.1.10, 2.4.1.4, 2.4.1.9), encoded by g.207074.CDS.902 or g.207074.CDS.1091 or g.207074.CDS.2989.

Sulfur metabolism
- H+ + NADPH + Oxidized thioredoxin <=> NADP+ + Reduced thioredoxin in the cytosol. Thioredoxin reductase (EC 1.8.1.9), encoded by g.207074.CDS.2438.
- 2 Reduced glutathione + thiosulfate(2-) <=> Oxidized glutathione + Hydrogen sulfide + Sulfite in the cytosol. Thiosulfate thiol sulfurtransferase, encoded by g.207074.CDS.3742.

Tyrosine metabolism
- 2-Oxoglutarate + L-tyrosine <=> 3-(4-hydroxyphenyl)pyruvate + L-glutamate(1-) in the cytosol. Tyrosine Transaminase (EC 2.6.1.1, 2.6.1.5, 2.6.1.57), encoded by (g.207074.CDS.520 or g.207074.CDS.314 or g.207074.CDS.2188 or g.207074.CDS.471) or (unknown gene and (g.207074.CDS.904 or g.207074.CDS.2214)).